# Fatty acid metabolism - Shigella flexneri 301 (serotype 2a)
KEGG pathway sfl01212
Organism: Shigella flexneri 301 (serotype 2a) (Prokaryotes > Bacteria > Enterobacteria > Shigella)
Genes are placed on KEGG's reference pathway by orthology. The organism may not use every step.
Class: Pathway map

Fatty acid biosynthesis, elongation (module M00083, complete in this genome)
(1) Acetyl-[acyl-carrier protein] + Malonyl-[acyl-carrier protein] => Acetoacetyl-[acp]. Acetyl-[acyl-carrier protein] + Malonyl-[acyl-carrier protein] <=> Acetoacetyl-[acp] + CO2 + Acyl-carrier protein (R04355, EC 2.3.1.179, 2.3.1.41). Catalysed by 3-oxoacyl-[acyl-carrier-protein] synthase I: fabB (SF2399); 3-oxoacyl-[acyl-carrier-protein] synthase II: fabF (SF1099).
(2) Acetoacetyl-[acp] => (3R)-3-Hydroxybutanoyl-[acyl-carrier protein]. (3R)-3-Hydroxybutanoyl-[acyl-carrier protein] + NADP+ <=> Acetoacetyl-[acp] + NADPH + H+ (R04533, EC 1.1.1.100). Catalysed by 3-oxoacyl-[acyl-carrier protein] reductase: fabG (SF1097).
(3) (3R)-3-Hydroxybutanoyl-[acyl-carrier protein] => But-2-enoyl-[acyl-carrier protein]. (3R)-3-Hydroxybutanoyl-[acyl-carrier protein] <=> But-2-enoyl-[acyl-carrier protein] + H2O (R04428, EC 4.2.1.59). Catalysed by 3-hydroxyacyl-[acyl-carrier protein] dehydratase / trans-2-decenoyl-[acyl-carrier protein] isomerase: fabA (SF0954); 3-hydroxyacyl-[acyl-carrier-protein] dehydratase: fabZ (SF0170).
(4) But-2-enoyl-[acyl-carrier protein] => Butyryl-[acp]. Butyryl-[acp] + NAD+ <=> But-2-enoyl-[acyl-carrier protein] + NADH + H+ (R04429, EC 1.3.1.9). Catalysed by enoyl-[acyl-carrier protein] reductase I: fabI (SF1293). Alternatively: Butyryl-[acp] + NADP+ <=> But-2-enoyl-[acyl-carrier protein] + NADPH + H+ (R04430, EC 1.3.1.10). Catalysed by enoyl-[acyl-carrier protein] reductase I: fabI.
(5) Butyryl-[acp] + Malonyl-[acyl-carrier protein] => 3-Oxohexanoyl-[acp]. Butyryl-[acp] + Malonyl-[acyl-carrier protein] <=> 3-Oxohexanoyl-[acp] + CO2 + Acyl-carrier protein (R04952, EC 2.3.1.179, 2.3.1.41). Catalysed by 3-oxoacyl-[acyl-carrier-protein] synthase I: fabB; 3-oxoacyl-[acyl-carrier-protein] synthase II: fabF.
(6) 3-Oxohexanoyl-[acp] => (3R)-3-Hydroxyhexanoyl-[acyl-carrier protein]. (3R)-3-Hydroxyhexanoyl-[acyl-carrier protein] + NADP+ <=> 3-Oxohexanoyl-[acp] + NADPH + H+ (R04953, EC 1.1.1.100). Catalysed by 3-oxoacyl-[acyl-carrier protein] reductase: fabG.
(7) (3R)-3-Hydroxyhexanoyl-[acyl-carrier protein] => trans-Hex-2-enoyl-[acp]. (3R)-3-Hydroxyhexanoyl-[acyl-carrier protein] <=> trans-Hex-2-enoyl-[acp] + H2O (R04954, EC 4.2.1.59). Catalysed by 3-hydroxyacyl-[acyl-carrier protein] dehydratase / trans-2-decenoyl-[acyl-carrier protein] isomerase: fabA; 3-hydroxyacyl-[acyl-carrier-protein] dehydratase: fabZ.
(8) trans-Hex-2-enoyl-[acp] => Hexanoyl-[acp]. Hexanoyl-[acp] + NAD+ <=> trans-Hex-2-enoyl-[acp] + NADH + H+ (R04955, EC 1.3.1.9). Catalysed by enoyl-[acyl-carrier protein] reductase I: fabI. Alternatively: Hexanoyl-[acp] + NADP+ <=> trans-Hex-2-enoyl-[acp] + NADPH + H+ (R04956, EC 1.3.1.10). Catalysed by enoyl-[acyl-carrier protein] reductase I: fabI.
(9) Hexanoyl-[acp] + Malonyl-[acyl-carrier protein] => 3-Oxooctanoyl-[acp]. Hexanoyl-[acp] + Malonyl-[acyl-carrier protein] <=> 3-Oxooctanoyl-[acp] + CO2 + Acyl-carrier protein (R04957, EC 2.3.1.179, 2.3.1.41). Catalysed by 3-oxoacyl-[acyl-carrier-protein] synthase I: fabB; 3-oxoacyl-[acyl-carrier-protein] synthase II: fabF.
(10) 3-Oxooctanoyl-[acp] => (3R)-3-Hydroxyoctanoyl-[acyl-carrier protein]. (3R)-3-Hydroxyoctanoyl-[acyl-carrier protein] + NADP+ <=> 3-Oxooctanoyl-[acp] + NADPH + H+ (R04536, EC 1.1.1.100). Catalysed by 3-oxoacyl-[acyl-carrier protein] reductase: fabG.
(11) (3R)-3-Hydroxyoctanoyl-[acyl-carrier protein] => trans-Oct-2-enoyl-[acp]. (3R)-3-Hydroxyoctanoyl-[acyl-carrier protein] <=> trans-Oct-2-enoyl-[acp] + H2O (R04537, EC 4.2.1.59). Catalysed by 3-hydroxyacyl-[acyl-carrier protein] dehydratase / trans-2-decenoyl-[acyl-carrier protein] isomerase: fabA; 3-hydroxyacyl-[acyl-carrier-protein] dehydratase: fabZ.
(12) trans-Oct-2-enoyl-[acp] => Octanoyl-[acp]. Octanoyl-[acp] + NAD+ <=> trans-Oct-2-enoyl-[acp] + NADH + H+ (R04958, EC 1.3.1.9). Catalysed by enoyl-[acyl-carrier protein] reductase I: fabI. Alternatively: Octanoyl-[acp] + NADP+ <=> trans-Oct-2-enoyl-[acp] + NADPH + H+ (R04959, EC 1.3.1.10). Catalysed by enoyl-[acyl-carrier protein] reductase I: fabI.
(13) Octanoyl-[acp] + Malonyl-[acyl-carrier protein] => 3-Oxodecanoyl-[acp]. Octanoyl-[acp] + Malonyl-[acyl-carrier protein] <=> 3-Oxodecanoyl-[acp] + CO2 + Acyl-carrier protein (R04960, EC 2.3.1.179, 2.3.1.41). Catalysed by 3-oxoacyl-[acyl-carrier-protein] synthase I: fabB; 3-oxoacyl-[acyl-carrier-protein] synthase II: fabF.
(14) 3-Oxodecanoyl-[acp] => (3R)-3-Hydroxydecanoyl-[acyl-carrier protein]. (3R)-3-Hydroxydecanoyl-[acyl-carrier protein] + NADP+ <=> 3-Oxodecanoyl-[acp] + NADPH (R04534, EC 1.1.1.100). Catalysed by 3-oxoacyl-[acyl-carrier protein] reductase: fabG.
(15) (3R)-3-Hydroxydecanoyl-[acyl-carrier protein] => trans-Dec-2-enoyl-[acp]. (3R)-3-Hydroxydecanoyl-[acyl-carrier protein] <=> trans-Dec-2-enoyl-[acp] + H2O (R04535, EC 4.2.1.59). Catalysed by 3-hydroxyacyl-[acyl-carrier protein] dehydratase / trans-2-decenoyl-[acyl-carrier protein] isomerase: fabA; 3-hydroxyacyl-[acyl-carrier-protein] dehydratase: fabZ.
(16) trans-Dec-2-enoyl-[acp] => Decanoyl-[acp]. Decanoyl-[acp] + NAD+ <=> trans-Dec-2-enoyl-[acp] + NADH + H+ (R04961, EC 1.3.1.9). Catalysed by enoyl-[acyl-carrier protein] reductase I: fabI. Alternatively: Decanoyl-[acp] + NADP+ <=> trans-Dec-2-enoyl-[acp] + NADPH + H+ (R04962, EC 1.3.1.10). Catalysed by enoyl-[acyl-carrier protein] reductase I: fabI.
(17) Decanoyl-[acp] + Malonyl-[acyl-carrier protein] => 3-Oxododecanoyl-[acp]. Decanoyl-[acp] + Malonyl-[acyl-carrier protein] <=> 3-Oxododecanoyl-[acp] + CO2 + Acyl-carrier protein (R04963, EC 2.3.1.179, 2.3.1.41). Catalysed by 3-oxoacyl-[acyl-carrier-protein] synthase I: fabB; 3-oxoacyl-[acyl-carrier-protein] synthase II: fabF.
(18) 3-Oxododecanoyl-[acp] => (3R)-3-Hydroxydodecanoyl-[acyl-carrier protein]. (3R)-3-Hydroxydodecanoyl-[acyl-carrier protein] + NADP+ <=> 3-Oxododecanoyl-[acp] + NADPH + H+ (R04964, EC 1.1.1.100). Catalysed by 3-oxoacyl-[acyl-carrier protein] reductase: fabG.
(19) (3R)-3-Hydroxydodecanoyl-[acyl-carrier protein] => trans-Dodec-2-enoyl-[acp]. (3R)-3-Hydroxydodecanoyl-[acyl-carrier protein] <=> trans-Dodec-2-enoyl-[acp] + H2O (R04965, EC 4.2.1.59). Catalysed by 3-hydroxyacyl-[acyl-carrier protein] dehydratase / trans-2-decenoyl-[acyl-carrier protein] isomerase: fabA; 3-hydroxyacyl-[acyl-carrier-protein] dehydratase: fabZ.
(20) trans-Dodec-2-enoyl-[acp] => Dodecanoyl-[acyl-carrier protein]. Dodecanoyl-[acyl-carrier protein] + NAD+ <=> trans-Dodec-2-enoyl-[acp] + NADH + H+ (R04724, EC 1.3.1.9). Catalysed by enoyl-[acyl-carrier protein] reductase I: fabI. Alternatively: Dodecanoyl-[acyl-carrier protein] + NADP+ <=> trans-Dodec-2-enoyl-[acp] + NADPH + H+ (R04725, EC 1.3.1.10). Catalysed by enoyl-[acyl-carrier protein] reductase I: fabI.
(21) Dodecanoyl-[acyl-carrier protein] + Malonyl-[acyl-carrier protein] => 3-Oxotetradecanoyl-[acp]. Dodecanoyl-[acyl-carrier protein] + Malonyl-[acyl-carrier protein] <=> 3-Oxotetradecanoyl-[acp] + CO2 + Acyl-carrier protein (R04726, EC 2.3.1.179, 2.3.1.41). Catalysed by 3-oxoacyl-[acyl-carrier-protein] synthase I: fabB; 3-oxoacyl-[acyl-carrier-protein] synthase II: fabF.
(22) 3-Oxotetradecanoyl-[acp] => (3R)-3-Hydroxytetradecanoyl-[acyl-carrier protein]. (3R)-3-Hydroxytetradecanoyl-[acyl-carrier protein] + NADP+ <=> 3-Oxotetradecanoyl-[acp] + NADPH + H+ (R04566, EC 1.1.1.100). Catalysed by 3-oxoacyl-[acyl-carrier protein] reductase: fabG.
(23) (3R)-3-Hydroxytetradecanoyl-[acyl-carrier protein] => trans-Tetradec-2-enoyl-[acp]. (3R)-3-Hydroxytetradecanoyl-[acyl-carrier protein] <=> trans-Tetradec-2-enoyl-[acp] + H2O (R04568, EC 4.2.1.59). Catalysed by 3-hydroxyacyl-[acyl-carrier protein] dehydratase / trans-2-decenoyl-[acyl-carrier protein] isomerase: fabA; 3-hydroxyacyl-[acyl-carrier-protein] dehydratase: fabZ.
(24) trans-Tetradec-2-enoyl-[acp] => Tetradecanoyl-[acp]. Tetradecanoyl-[acp] + NAD+ <=> trans-Tetradec-2-enoyl-[acp] + NADH + H+ (R04966, EC 1.3.1.9). Catalysed by enoyl-[acyl-carrier protein] reductase I: fabI. Alternatively: Tetradecanoyl-[acp] + NADP+ <=> trans-Tetradec-2-enoyl-[acp] + NADPH + H+ (R04967, EC 1.3.1.10). Catalysed by enoyl-[acyl-carrier protein] reductase I: fabI.
(25) Tetradecanoyl-[acp] + Malonyl-[acyl-carrier protein] => 3-Oxohexadecanoyl-[acp]. Tetradecanoyl-[acp] + Malonyl-[acyl-carrier protein] <=> 3-Oxohexadecanoyl-[acp] + CO2 + Acyl-carrier protein (R04968, EC 2.3.1.179, 2.3.1.41). Catalysed by 3-oxoacyl-[acyl-carrier-protein] synthase I: fabB; 3-oxoacyl-[acyl-carrier-protein] synthase II: fabF.
(26) 3-Oxohexadecanoyl-[acp] => (3R)-3-Hydroxypalmitoyl-[acyl-carrier protein]. (3R)-3-Hydroxypalmitoyl-[acyl-carrier protein] + NADP+ <=> 3-Oxohexadecanoyl-[acp] + NADPH + H+ (R04543, EC 1.1.1.100). Catalysed by 3-oxoacyl-[acyl-carrier protein] reductase: fabG.
(27) (3R)-3-Hydroxypalmitoyl-[acyl-carrier protein] => trans-Hexadec-2-enoyl-[acp]. (3R)-3-Hydroxypalmitoyl-[acyl-carrier protein] <=> trans-Hexadec-2-enoyl-[acp] + H2O (R04544, EC 4.2.1.59). Catalysed by 3-hydroxyacyl-[acyl-carrier protein] dehydratase / trans-2-decenoyl-[acyl-carrier protein] isomerase: fabA; 3-hydroxyacyl-[acyl-carrier-protein] dehydratase: fabZ.
(28) trans-Hexadec-2-enoyl-[acp] => Hexadecanoyl-[acp]. Hexadecanoyl-[acp] + NAD+ <=> trans-Hexadec-2-enoyl-[acp] + NADH + H+ (R04969, EC 1.3.1.9). Catalysed by enoyl-[acyl-carrier protein] reductase I: fabI. Alternatively: Hexadecanoyl-[acp] + NADP+ <=> trans-Hexadec-2-enoyl-[acp] + NADPH + H+ (R04970, EC 1.3.1.10). Catalysed by enoyl-[acyl-carrier protein] reductase I: fabI.

beta-Oxidation (module M00087, complete in this genome)
(1) Palmitoyl-CoA => trans-Hexadec-2-enoyl-CoA. Palmitoyl-CoA + FAD <=> trans-Hexadec-2-enoyl-CoA + FADH2 (R01279, EC 1.3.99.-). Catalysed by acyl-CoA dehydrogenase: yafH (SF0271).
(2) trans-Hexadec-2-enoyl-CoA <=> (S)-3-Hydroxyhexadecanoyl-CoA. (S)-3-Hydroxyhexadecanoyl-CoA <=> trans-Hexadec-2-enoyl-CoA + H2O (R04738, EC 4.2.1.17). Catalysed by 3-hydroxyacyl-CoA dehydrogenase / enoyl-CoA hydratase / 3-hydroxybutyryl-CoA epimerase: fadJ (SF2419); 3-hydroxyacyl-CoA dehydrogenase / enoyl-CoA hydratase / 3-hydroxybutyryl-CoA epimerase / enoyl-CoA isomerase: fadB (SF3922).
(3) (S)-3-Hydroxyhexadecanoyl-CoA <=> 3-Oxopalmitoyl-CoA. (S)-3-Hydroxyhexadecanoyl-CoA + NAD+ <=> 3-Oxopalmitoyl-CoA + NADH + H+ (R04737, EC 1.1.1.35). Catalysed by 3-hydroxyacyl-CoA dehydrogenase / enoyl-CoA hydratase / 3-hydroxybutyryl-CoA epimerase: fadJ; 3-hydroxyacyl-CoA dehydrogenase / enoyl-CoA hydratase / 3-hydroxybutyryl-CoA epimerase / enoyl-CoA isomerase: fadB.
(4) 3-Oxopalmitoyl-CoA <=> Tetradecanoyl-CoA + Acetyl-CoA. Tetradecanoyl-CoA + Acetyl-CoA <=> CoA + 3-Oxopalmitoyl-CoA (R03991, EC 2.3.1.16). Catalysed by acetyl-CoA acyltransferase: fadI (SF2420), fadA (SF3921).
(5) Tetradecanoyl-CoA => trans-Tetradec-2-enoyl-CoA. Tetradecanoyl-CoA + FAD <=> trans-Tetradec-2-enoyl-CoA + FADH2 (R03990, EC 1.3.99.-). Catalysed by acyl-CoA dehydrogenase: yafH.
(6) trans-Tetradec-2-enoyl-CoA <=> (S)-3-Hydroxytetradecanoyl-CoA. (S)-3-Hydroxytetradecanoyl-CoA <=> trans-Tetradec-2-enoyl-CoA + H2O (R04740, EC 4.2.1.17). Catalysed by 3-hydroxyacyl-CoA dehydrogenase / enoyl-CoA hydratase / 3-hydroxybutyryl-CoA epimerase: fadJ; 3-hydroxyacyl-CoA dehydrogenase / enoyl-CoA hydratase / 3-hydroxybutyryl-CoA epimerase / enoyl-CoA isomerase: fadB.
(7) (S)-3-Hydroxytetradecanoyl-CoA <=> 3-Oxotetradecanoyl-CoA. (S)-3-Hydroxytetradecanoyl-CoA + NAD+ <=> 3-Oxotetradecanoyl-CoA + NADH (R04739, EC 1.1.1.35). Catalysed by 3-hydroxyacyl-CoA dehydrogenase / enoyl-CoA hydratase / 3-hydroxybutyryl-CoA epimerase: fadJ; 3-hydroxyacyl-CoA dehydrogenase / enoyl-CoA hydratase / 3-hydroxybutyryl-CoA epimerase / enoyl-CoA isomerase: fadB.
(8) 3-Oxotetradecanoyl-CoA <=> Lauroyl-CoA + Acetyl-CoA. Lauroyl-CoA + Acetyl-CoA <=> CoA + 3-Oxotetradecanoyl-CoA (R03858, EC 2.3.1.16). Catalysed by acetyl-CoA acyltransferase: fadI, fadA.
(9) Lauroyl-CoA => 2-trans-Dodecenoyl-CoA. Lauroyl-CoA + FAD <=> 2-trans-Dodecenoyl-CoA + FADH2 (R03857, EC 1.3.99.-). Catalysed by acyl-CoA dehydrogenase: yafH.
(10) 2-trans-Dodecenoyl-CoA <=> (S)-3-Hydroxydodecanoyl-CoA. (S)-3-Hydroxydodecanoyl-CoA <=> 2-trans-Dodecenoyl-CoA + H2O (R04170, EC 4.2.1.17). Catalysed by 3-hydroxyacyl-CoA dehydrogenase / enoyl-CoA hydratase / 3-hydroxybutyryl-CoA epimerase: fadJ; 3-hydroxyacyl-CoA dehydrogenase / enoyl-CoA hydratase / 3-hydroxybutyryl-CoA epimerase / enoyl-CoA isomerase: fadB.
(11) (S)-3-Hydroxydodecanoyl-CoA <=> 3-Oxododecanoyl-CoA. (S)-3-Hydroxydodecanoyl-CoA + NAD+ <=> 3-Oxododecanoyl-CoA + NADH + H+ (R04741, EC 1.1.1.35). Catalysed by 3-hydroxyacyl-CoA dehydrogenase / enoyl-CoA hydratase / 3-hydroxybutyryl-CoA epimerase: fadJ; 3-hydroxyacyl-CoA dehydrogenase / enoyl-CoA hydratase / 3-hydroxybutyryl-CoA epimerase / enoyl-CoA isomerase: fadB.
(12) 3-Oxododecanoyl-CoA <=> Decanoyl-CoA + Acetyl-CoA. Decanoyl-CoA + Acetyl-CoA <=> CoA + 3-Oxododecanoyl-CoA (R04742, EC 2.3.1.16). Catalysed by acetyl-CoA acyltransferase: fadI, fadA.
(13) Decanoyl-CoA => trans-Dec-2-enoyl-CoA. Decanoyl-CoA + FAD <=> trans-Dec-2-enoyl-CoA + FADH2 (R04754, EC 1.3.99.-). Catalysed by acyl-CoA dehydrogenase: yafH.
(14) trans-Dec-2-enoyl-CoA <=> (S)-Hydroxydecanoyl-CoA. (S)-Hydroxydecanoyl-CoA <=> trans-Dec-2-enoyl-CoA + H2O (R04744, EC 4.2.1.17). Catalysed by 3-hydroxyacyl-CoA dehydrogenase / enoyl-CoA hydratase / 3-hydroxybutyryl-CoA epimerase: fadJ; 3-hydroxyacyl-CoA dehydrogenase / enoyl-CoA hydratase / 3-hydroxybutyryl-CoA epimerase / enoyl-CoA isomerase: fadB.
(15) (S)-Hydroxydecanoyl-CoA <=> 3-Oxodecanoyl-CoA. Reaction R04743. No gene is listed for this step.
(16) 3-Oxodecanoyl-CoA <=> Octanoyl-CoA + Acetyl-CoA. Octanoyl-CoA + Acetyl-CoA <=> CoA + 3-Oxodecanoyl-CoA (R03778, EC 2.3.1.16). Catalysed by acetyl-CoA acyltransferase: fadI, fadA.
(17) Octanoyl-CoA => trans-Oct-2-enoyl-CoA. Octanoyl-CoA + FAD <=> trans-Oct-2-enoyl-CoA + FADH2 (R03777, EC 1.3.99.-). Catalysed by acyl-CoA dehydrogenase: yafH.
(18) trans-Oct-2-enoyl-CoA <=> (S)-3-Hydroxyoctanoyl-CoA. (S)-3-Hydroxyoctanoyl-CoA <=> trans-Oct-2-enoyl-CoA + H2O (R04746, EC 4.2.1.17). Catalysed by 3-hydroxyacyl-CoA dehydrogenase / enoyl-CoA hydratase / 3-hydroxybutyryl-CoA epimerase: fadJ; 3-hydroxyacyl-CoA dehydrogenase / enoyl-CoA hydratase / 3-hydroxybutyryl-CoA epimerase / enoyl-CoA isomerase: fadB.
(19) (S)-3-Hydroxyoctanoyl-CoA <=> 3-Oxooctanoyl-CoA. (S)-3-Hydroxyoctanoyl-CoA + NAD+ <=> 3-Oxooctanoyl-CoA + NADH + H+ (R04745, EC 1.1.1.35). Catalysed by 3-hydroxyacyl-CoA dehydrogenase / enoyl-CoA hydratase / 3-hydroxybutyryl-CoA epimerase: fadJ; 3-hydroxyacyl-CoA dehydrogenase / enoyl-CoA hydratase / 3-hydroxybutyryl-CoA epimerase / enoyl-CoA isomerase: fadB.
(20) 3-Oxooctanoyl-CoA <=> Hexanoyl-CoA + Acetyl-CoA. Hexanoyl-CoA + Acetyl-CoA <=> CoA + 3-Oxooctanoyl-CoA (R04747, EC 2.3.1.16). Catalysed by acetyl-CoA acyltransferase: fadI, fadA.
(21) Hexanoyl-CoA => trans-Hex-2-enoyl-CoA. Hexanoyl-CoA + FAD <=> trans-Hex-2-enoyl-CoA + FADH2 (R04751, EC 1.3.99.-). Catalysed by acyl-CoA dehydrogenase: yafH.
(22) trans-Hex-2-enoyl-CoA <=> (S)-Hydroxyhexanoyl-CoA. (S)-Hydroxyhexanoyl-CoA <=> trans-Hex-2-enoyl-CoA + H2O (R04749, EC 4.2.1.17). Catalysed by 3-hydroxyacyl-CoA dehydrogenase / enoyl-CoA hydratase / 3-hydroxybutyryl-CoA epimerase: fadJ; 3-hydroxyacyl-CoA dehydrogenase / enoyl-CoA hydratase / 3-hydroxybutyryl-CoA epimerase / enoyl-CoA isomerase: fadB.
(23) (S)-Hydroxyhexanoyl-CoA <=> 3-Oxohexanoyl-CoA. (S)-Hydroxyhexanoyl-CoA + NAD+ <=> 3-Oxohexanoyl-CoA + NADH + H+ (R04748, EC 1.1.1.35). Catalysed by 3-hydroxyacyl-CoA dehydrogenase / enoyl-CoA hydratase / 3-hydroxybutyryl-CoA epimerase: fadJ; 3-hydroxyacyl-CoA dehydrogenase / enoyl-CoA hydratase / 3-hydroxybutyryl-CoA epimerase / enoyl-CoA isomerase: fadB.
(24) 3-Oxohexanoyl-CoA <=> Butanoyl-CoA + Acetyl-CoA. Acetyl-CoA + Butanoyl-CoA <=> CoA + 3-Oxohexanoyl-CoA (R01177, EC 2.3.1.16, 2.3.1.9). Catalysed by acetyl-CoA C-acetyltransferase: yqeF (SF2854); acetyl-CoA acyltransferase: fadI, fadA.
(25) Butanoyl-CoA <=> Crotonoyl-CoA. Butanoyl-CoA + FAD <=> FADH2 + Crotonoyl-CoA (R01175, EC 1.3.99.-). Catalysed by acyl-CoA dehydrogenase: yafH.
(26) Crotonoyl-CoA <=> (S)-3-Hydroxybutanoyl-CoA. (S)-3-Hydroxybutanoyl-CoA <=> Crotonoyl-CoA + H2O (R03026, EC 4.2.1.17). Catalysed by 3-hydroxyacyl-CoA dehydrogenase / enoyl-CoA hydratase / 3-hydroxybutyryl-CoA epimerase: fadJ; 3-hydroxyacyl-CoA dehydrogenase / enoyl-CoA hydratase / 3-hydroxybutyryl-CoA epimerase / enoyl-CoA isomerase: fadB.
(27) (S)-3-Hydroxybutanoyl-CoA <=> Acetoacetyl-CoA. (S)-3-Hydroxybutanoyl-CoA + NAD+ <=> Acetoacetyl-CoA + NADH + H+ (R01975, EC 1.1.1.35). Catalysed by 3-hydroxyacyl-CoA dehydrogenase / enoyl-CoA hydratase / 3-hydroxybutyryl-CoA epimerase: fadJ; 3-hydroxyacyl-CoA dehydrogenase / enoyl-CoA hydratase / 3-hydroxybutyryl-CoA epimerase / enoyl-CoA isomerase: fadB.
(28) Acetoacetyl-CoA <=> Acetyl-CoA. 2 Acetyl-CoA <=> CoA + Acetoacetyl-CoA (R00238, EC 2.3.1.16, 2.3.1.9). Catalysed by acetyl-CoA C-acetyltransferase: yqeF; acetyl-CoA acyltransferase: fadI, fadA.

Fatty acid biosynthesis, initiation (module M00082, complete in this genome)
(1) Acetyl-CoA => Malonyl-CoA. ATP + Acetyl-CoA + HCO3- <=> ADP + Orthophosphate + Malonyl-CoA (R00742, EC 6.4.1.2). Catalysed by acetyl-CoA carboxylase, biotin carboxylase subunit: accC (SF3294); acetyl-CoA carboxylase carboxyl transferase subunit alpha: accA (SF0175); acetyl-CoA carboxylase carboxyl transferase subunit beta: accD (SF2392); acetyl-CoA carboxylase biotin carboxyl carrier protein: accB (SF3293).
(2) Malonyl-CoA => Malonyl-[acyl-carrier protein]. Malonyl-CoA + Acyl-carrier protein <=> CoA + Malonyl-[acyl-carrier protein] (R01626, EC 2.3.1.39). Catalysed by [acyl-carrier-protein] S-malonyltransferase: fabD (SF1096).
(3) From the substrate of step 1: Acetyl-CoA => Acetyl-[acyl-carrier protein]. Reaction R01624. No gene is listed for this step.
(4) Acetyl-[acyl-carrier protein] + Malonyl-[acyl-carrier protein] => Acetoacetyl-[acp]. Reaction R04355 (fabB, fabF), as in step 1 of module M00083.
Alternative to steps 3-4: Acetyl-CoA + Malonyl-[acyl-carrier protein] => Acetoacetyl-[acp]. Acetyl-CoA + Malonyl-[acyl-carrier protein] <=> Acetoacetyl-[acp] + CoA + CO2 (R10707, EC 2.3.1.180). Catalysed by 3-oxoacyl-[acyl-carrier-protein] synthase III: fabH (SF1095).

Further reactions
Hexadecanoic acid => Palmitoyl-CoA. ATP + Hexadecanoic acid + CoA <=> AMP + Palmitoyl-CoA + Diphosphate (R01280, EC 6.2.1.3). Catalysed by long-chain-fatty-acid---CoA ligase: fadD (SF1423).
Hexadecanoyl-[acp] => 3-Oxostearoyl-[acp]. Hexadecanoyl-[acp] + Malonyl-[acyl-carrier protein] <=> 3-Oxostearoyl-[acp] + Acyl-carrier protein + CO2 (R07762, EC 2.3.1.179, 2.3.1.41). Catalysed by 3-oxoacyl-[acyl-carrier-protein] synthase I: fabB; 3-oxoacyl-[acyl-carrier-protein] synthase II: fabF.
3-Oxostearoyl-[acp] => (3R)-3-Hydroxyoctadecanoyl-[acyl-carrier protein]. 3-Oxostearoyl-[acp] + NADPH + H+ <=> (3R)-3-Hydroxyoctadecanoyl-[acyl-carrier protein] + NADP+ (R07763, EC 1.1.1.100). Catalysed by 3-oxoacyl-[acyl-carrier protein] reductase: fabG.
(3R)-3-Hydroxyoctadecanoyl-[acyl-carrier protein] => (2E)-Octadecenoyl-[acp]. (3R)-3-Hydroxyoctadecanoyl-[acyl-carrier protein] <=> (2E)-Octadecenoyl-[acp] + H2O (R07764, EC 2.3.1.-, 4.2.1.-). Catalysed by 3-hydroxyacyl-[acyl-carrier-protein] dehydratase: fabZ.
(2E)-Octadecenoyl-[acp] => Octadecanoyl-[acyl-carrier protein]. (2E)-Octadecenoyl-[acp] + NADH + H+ <=> Octadecanoyl-[acyl-carrier protein] + NAD+ (R07765, EC 1.3.1.9). Catalysed by enoyl-[acyl-carrier protein] reductase I: fabI.

Modules complete in this genome
beta-Oxidation, acyl-CoA synthesis (M00086)
Fatty acid biosynthesis, initiation (M00082)
Fatty acid biosynthesis, elongation (M00083)
beta-Oxidation (M00087)

Related pathways
Citrate cycle (TCA cycle)
